One subsystem of Path2Models BMID000000140896, a genome-scale metabolic model of Streptococcus pneumoniae serotype A19 (strain TCH8431): 12 reactions and 17 genes.
The model assigns no subsystems; reactions are grouped by the KEGG pathway of their KEGG reaction, so a group may be only a fragment of its pathway. Arrows are two-way because the pipeline did not curate directions.

1. ATP:(R)-glycerate 3-phosphotransferase, EC 2.7.1.31
   H(+) + 3-phospho-D-glycerate + ADP <=> D-glycerate + ATP  (intracellular)
   Genes: HMPREF0837_11353 or MetaCyc_GH2H_1387_MONOMER

2. UDPglucose:1,2-diacylglycerol 3-D-glucosyltransferase, EC 2.4.1.157
   H(+) + UDP + 3-D-Glucosyl-1,2-diacylglycerol <=> UDP-D-glucose(2-) + 1,2-diacyl-sn-glycerol  (intracellular)
   Genes: HMPREF0837_11410

3. ATP:1,2-diacylglycerol 3-phosphotransferase, EC 2.7.1.107
   H(+) + a 1,2-diacylglycerol-3-phosphate + ADP <=> ATP + 1,2-diacyl-sn-glycerol  (intracellular)
   Genes: HMPREF0837_11520 or MetaCyc_GH2H_1555_MONOMER

4. 1,2-diacyl-sn-glycerol 3-phosphate phosphohydrolase, EC 3.1.3.4, 3.1.3.81
   1,2-diacyl-sn-glycerol + phosphate <=> a 1,2-diacylglycerol-3-phosphate + H2O  (intracellular)
   Genes: HMPREF0837_11520

5. acyl-CoA:1-acyl-sn-glycerol-3-phosphate 2-O-acyltransferase, EC 2.3.1.51
   a 1,2-diacylglycerol-3-phosphate + CoA <=> 1-acyl-sn-glycerol 3-phosphate + acyl-CoA  (intracellular)
   Genes: HMPREF0837_11862 or MetaCyc_GH2H_1902_MONOMER

6. acyl-CoA:sn-glycerol-3-phosphate 1-O-acyltransferase, EC 2.3.1.15
   CoA + 1-acyl-sn-glycerol 3-phosphate <=> acyl-CoA + sn-glycerol 3-phosphate(2-)  (intracellular)
   Genes: HMPREF0837_10325 or HMPREF0837_11640 or MetaCyc_GH2H_355_MONOMER or MetaCyc_GH2H_1679_MONOMER

7. ATP:glycerol 3-phosphotransferase, EC 2.7.1.30
   H(+) + sn-glycerol 3-phosphate(2-) + ADP <=> ATP + alditol  (intracellular)
   Genes: HMPREF0837_10192 or MetaCyc_GH2H_211_MONOMER

8. glycerol:NAD+ 2-oxidoreductase, EC 1.1.1.1, 1.1.1.14, 1.1.1.287, 1.1.1.6, 1.1.99.22
   H(+) + NADH(2-) + glycerone <=> NAD(+) + alditol  (intracellular)
   Genes: HMPREF0837_10569 or MetaCyc_GH2H_599_MONOMER

9. glycerol:NADP+ 2-oxidoreductase (glycerone-forming), EC 1.1.1.-, 1.1.1.156
   H(+) + glycerone + NADPH <=> NADP(+) + alditol  (intracellular)
   Genes: HMPREF0837_10569

10. sn-glycerol-3-phosphate phosphohydrolase, EC 3.1.3.21
   H2O + sn-glycerol 3-phosphate(2-) <=> alditol + phosphate  (intracellular)
   Genes: HMPREF0837_10192

11. Digalactosyl-diacylglycerol galactohydrolase, EC 3.2.1.22
   3-[alpha-D-galactosyl-(1->6)-beta-D-galactosyl]-1,2-diacyl-sn-glycerol + H2O <=> D-galactopyranose + 1,2-diacyl-3-beta-D-galactosyl-sn-glycerol  (intracellular)
   Genes: HMPREF0837_12128

12. ATP:glycerone phosphotransferase, EC 2.7.1.29
   H(+) + ADP + glycerone phosphate <=> ATP + glycerone  (intracellular)
   Genes: MetaCyc_GH2H_767_MONOMER

Genes: HMPREF0837_11353, MetaCyc_GH2H_1387_MONOMER, HMPREF0837_11410, HMPREF0837_11862, MetaCyc_GH2H_1902_MONOMER, HMPREF0837_10325, HMPREF0837_11640, MetaCyc_GH2H_355_MONOMER, MetaCyc_GH2H_1679_MONOMER, HMPREF0837_10192, MetaCyc_GH2H_211_MONOMER, HMPREF0837_10569, MetaCyc_GH2H_599_MONOMER, HMPREF0837_12128, HMPREF0837_11520, MetaCyc_GH2H_1555_MONOMER, MetaCyc_GH2H_767_MONOMER

Subsystem: Glycerolipid metabolism